One subsystem of AGORA2 Blautia nov ERR2230066, a genome-scale metabolic model of Blautia nov ERR2230066, version 2.01: 4 reactions and 2 genes.

reaction | equation | compartment | EC | gene rule | PMID
Myo-Inositol 1-Phosphatase | Water + 1D-myo-inositol 1-phosphate(2-) => myo-inositol + hydrogenphosphate | cytosol | 3.1.3.25 | ERR2230066.contigs.RAST.CDS.2057 | -
inositol 2 dehydrogenase | myo-inositol + Nicotinamide adenine dinucleotide => 2-Inosose + proton + Nicotinamide adenine dinucleotide - reduced | cytosol | 1.1.1.18 | ERR2230066.contigs.RAST.CDS.1752 | -
Myo-Inositol 3-Phosphatase | Water + 1D-myo-inositol 3-phosphate(2-) => myo-inositol + hydrogenphosphate | cytosol | 3.1.3.25 | ERR2230066.contigs.RAST.CDS.2057 | -
Myo-Inositol 4-Phosphatase | Water + 1D-myo-inositol 4-phosphate(2-) => myo-inositol + hydrogenphosphate | cytosol | 3.1.3.25 | ERR2230066.contigs.RAST.CDS.2057 | -

Subsystem: Inositol phosphate metabolism